A KEGG organism pathway
Organism: Promicromonospora sp. MS192 (Prokaryotes > Bacteria > Actinomycetota > Promicromonospora)
Derived from the reference map by orthology, which does not show that the pathway is active here.
Only part of this genome's gene assignments is listed here.

[Genes]
- rplJ (ACO229_18650): large subunit ribosomal protein L10 [K02864]
- rplK (ACO229_18690): large subunit ribosomal protein L11 [K02867]
- rplN (ACO229_18555): large subunit ribosomal protein L14 [K02874]
- rplO (ACO229_18510): large subunit ribosomal protein L15 [K02876]
- rplP (ACO229_18570): large subunit ribosomal protein L16 [K02878]
- rplR (ACO229_18525): large subunit ribosomal protein L18 [K02881]
- rplT (ACO229_12005): large subunit ribosomal protein L20 [K02887]
- rplU (ACO229_00930): large subunit ribosomal protein L21 [K02888]
- rplW (ACO229_18595): large subunit ribosomal protein L23 [K02892]
- rplX (ACO229_18550): large subunit ribosomal protein L24 [K02895]
- ACO229_25115: 50S ribosomal protein L25/general stress protein Ctc [K02897]
- rpmA (ACO229_00935): large subunit ribosomal protein L27 [K02899]
- rpmB (ACO229_00815): large subunit ribosomal protein L28 [K02902]
- rpmB (ACO229_10690): large subunit ribosomal protein L28 [K02902]
- rpmC (ACO229_18565): large subunit ribosomal protein L29 [K02904]
- rplC (ACO229_18605): large subunit ribosomal protein L3 [K02906]
- rpmD (ACO229_18515): large subunit ribosomal protein L30 [K02907]
- rpmG (ACO229_10710): large subunit ribosomal protein L33 [K02913]
- rpmG (ACO229_18790): large subunit ribosomal protein L33 [K02913]
- rpmH (ACO229_21905): large subunit ribosomal protein L34 [K02914]
- ykgO (ACO229_10700): large subunit ribosomal protein L36 [K02919]
- rpmJ (ACO229_18480): large subunit ribosomal protein L36 [K02919]
- rplE (ACO229_18545): large subunit ribosomal protein L5 [K02931]
- rplL (ACO229_18645): large subunit ribosomal protein L7/L12 [K02935]
- rplI (ACO229_21230): large subunit ribosomal protein L9 [K02939]
- rpsA (ACO229_05805): small subunit ribosomal protein S1 [K02945]
- rpsL (ACO229_18630): small subunit ribosomal protein S12 [K02950]
- rpsP (ACO229_13250): small subunit ribosomal protein S16 [K02959]
- rpsQ (ACO229_18560): small subunit ribosomal protein S17 [K02961]
- rpsR (ACO229_21235): small subunit ribosomal protein S18 [K02963]
- rpsS (ACO229_18585): small subunit ribosomal protein S19 [K02965]
- rpsB (ACO229_13185): small subunit ribosomal protein S2 [K02967]
- rpsC (ACO229_18575): small subunit ribosomal protein S3 [K02982]
- rpsD (ACO229_09405): small subunit ribosomal protein S4 [K02986]
- rpsE (ACO229_18520): small subunit ribosomal protein S5 [K02988]
- rpsF (ACO229_21245): small subunit ribosomal protein S6 [K02990]
- rpsG (ACO229_18625): small subunit ribosomal protein S7 [K02992]
- rpsH (ACO229_18535): small subunit ribosomal protein S8 [K02994]
- rpsI (ACO229_18435): small subunit ribosomal protein S9 [K02996]

The pathway described above: Ribosome - Promicromonospora sp. MS192
KEGG pathway proz03010
Class: Genetic Information Processing > Translation
